AGORA2 Klebsiella pneumoniae subsp pneumoniae Ecl8: Inositol phosphate metabolism
Organism: Klebsiella pneumoniae subsp pneumoniae Ecl8
19 reactions and 23 genes.
Reactions are grouped by the subsystem they have in other AGORA2 strains.

1. 1-Phosphatidyl-1D-Myo-Inositol-3, 4-Bisphosphate 4-Phosphohydrolase (HMR_6549), EC 3.1.3.66
   H2O + 1-phosphatidyl-1D-myo-inositol 3,4-bisphosphate(5-) -> 1-phosphatidyl-1D-myo-inositol 3-phosphate(3-) + phosphate  (cytoplasm)
   Genes: BN373_RS23365

2. Phosphatidylinositol-3, 4, 5-Trisphosphate 3-Phosphatase (HMR_6550), EC 3.1.3.67
   H2O + 1-phosphatidyl-1D-myo-inositol 3,4-bisphosphate(5-) -> 1-phosphatidyl-1D-myo-inositol 4-phosphate(3-) + phosphate  (cytoplasm)
   Genes: WP_004140335.1

3. ATP:1-phosphatidyl-1D-myo-inositol-4-phosphate 5-phosphotransferase (PMIPPT)
   ATP + 1-phosphatidyl-1D-myo-inositol 4-phosphate(3-) <-> ADP + H+ + phosphatidylinositol 4,5-bisphosphate  (cytoplasm)
   Genes: WP_002920267.1

4. Inositol-1, 3-Bisphosphate 3-Phosphatase (MI13PP), EC 3.1.3.64
   H2O + 1D-myo-Inositol 1,3-bisphosphate -> 1D-myo-inositol 1-phosphate(2-) + phosphate  (cytoplasm)
   Genes: WP_004140335.1

5. Myo-Inositol 1-Phosphatase (MI1PP), EC 3.1.3.25
   H2O + 1D-myo-inositol 1-phosphate(2-) -> myo-inositol + phosphate  (cytoplasm)
   Genes: BN373_RS24115 or BN373_RS18595 or BN373_RS07365

6. inositol 2 dehydrogenase (INS2D), EC 1.1.1.18
   myo-inositol + NAD+ -> 2-Inosose + H+ + NADH  (cytoplasm)
   Genes: BN373_RS19260 or BN373_RS19270 or WP_004186740.1

7. 2-Inosose dehydratase (2INSD), EC 4.2.1.44
   2-Inosose -> D-2,3-Diketo 4-deoxy-epi-inositol + H2O  (cytoplasm)
   Genes: BN373_RS19275 or BN373_RS12900 or BN373_RS23005

8. D-2,3-Diketo 4-deoxy-epi-inositol dehydratase (DKDID), EC 3.7.1
   D-2,3-Diketo 4-deoxy-epi-inositol + H2O -> 2-deoxy-5-keto-D-gluconic acid + H+  (cytoplasm)
   Genes: BN373_RS23020

9. 5-deoxy-glucuronate isomerase (EC 5.3.1.-) (5DGCLURI), EC 5.3.1.30
   5-Deoxy glucuronic acid <-> 2-deoxy-5-keto-D-gluconic acid  (cytoplasm)
   Genes: WP_004177654.1 or BN373_RS23035

10. 2-Deoxy-5-Keto-D-gluconate kinase (D5KGK), EC 2.7.1.92
   ATP + 2-deoxy-5-keto-D-gluconic acid -> ADP + 6-phosphonato-5-dehydro-2-deoxy-D-gluconate(3-) + H+  (cytoplasm)
   Genes: (WP_004177654.1 or BN373_RS23035) and BN373_RS23025

11. 2-Deoxy-5-keto-D-gluconate 6-phosphate aldolase (D5KGPA), EC 4.1.2.29
   6-phosphonato-5-dehydro-2-deoxy-D-gluconate(3-) -> Dihydroxyacetone phosphate + 3-oxopropanoate  (cytoplasm)

12. D-2,3-Dikety 4-deoxy-epi-inisitol dehydratase (DKDID2), EC 3.7.1.22
   D-2,3-Diketo 4-deoxy-epi-inositol + H2O -> 5-Deoxy glucuronic acid + H+  (cytoplasm)
   Genes: BN373_RS23020 or BN373_RS05865

13. Inositol-1, 4, 5-Trisphosphate 3-Kinase (MI145PK)
   ATP + 1D-myo-inositol 1,4,5-trisphosphate(6-) -> ADP + H+ + 1D-myo-inositol 1,3,4,5-tetrakisphosphate(8-)  (cytoplasm)
   Genes: BN373_RS16820 or WP_004224017.1

14. Inositol-1, 3, 4, 5-Trisphosphate 5-Phosphatase (MI1345PP)
   H2O + 1D-myo-inositol 1,3,4,5-tetrakisphosphate(8-) -> 1D-myo-inositol 1,3,4-trisphosphate(6-) + phosphate  (cytoplasm)
   Genes: WP_004222096.1

15. Inositol-1, 4, 5-Trisphosphate 5-Phosphatase (MI145PP)
   H2O + 1D-myo-inositol 1,4,5-trisphosphate(6-) -> (1R,2R,3R,4R,5R,6S)-2,3,5,6-tetrahydroxy-4-(phosphonatooxy)cyclohexyl phosphate + phosphate  (cytoplasm)
   Genes: WP_004222096.1

16. Inositol-3, 4-Bisphosphate 4-Phosphatase (MI34PP), EC 3.1.3.66
   H2O + 1D-myo-Inositol 3,4-bisphosphate -> 1D-myo-inositol 3-phosphate(2-) + phosphate  (cytoplasm)
   Genes: BN373_RS23365

17. Myo-Inositol 3-Phosphatase (MI3PP), EC 3.1.3.25
   H2O + 1D-myo-inositol 3-phosphate(2-) -> myo-inositol + phosphate  (cytoplasm)
   Genes: BN373_RS24115 or BN373_RS18595 or BN373_RS07365

18. Myo-Inositol 4-Phosphatase (MI4PP), EC 3.1.3.25
   H2O + 1D-myo-inositol 4-phosphate(2-) -> myo-inositol + phosphate  (cytoplasm)
   Genes: BN373_RS18595 or BN373_RS24115 or BN373_RS07365

19. myo-Inositol-hexakisphosphate 6-phosphohydrolase (MINOHPPH)
   H2O + myo-inositol hexakisphosphate(12-) <-> myo-inositol 1,3,4,5,6-pentakisphosphate(10-) + phosphate  (cytoplasm)
   Genes: BN373_RS20700 or WP_004146029.1 or BN373_RS22180